Pathway: Novobiocin biosynthesis - Salmonella enterica subsp. enterica serovar Bareilly
KEGG pathway seeb00401
Organism: Salmonella enterica subsp. enterica serovar Bareilly (Prokaryotes > Bacteria > Enterobacteria > Salmonella)
Projected from a reference pathway through KEGG orthologs, so not all of it need apply to this organism.
Class: Metabolism > Biosynthesis of other secondary metabolites

[Reactions]
* L-Tyrosine <=> 3-(4-Hydroxyphenyl)pyruvate. L-Tyrosine + 2-Oxoglutarate <=> 3-(4-Hydroxyphenyl)pyruvate + L-Glutamate (R00734, EC 2.6.1.1, 2.6.1.57, 2.6.1.9). Catalysed by aspartate aminotransferase: SEEB0189_014580; histidinol-phosphate aminotransferase: SEEB0189_009100; aromatic-amino-acid transaminase: SEEB0189_021205.
* Prephenate => 3-(4-Hydroxyphenyl)pyruvate. Prephenate + NAD+ <=> 3-(4-Hydroxyphenyl)pyruvate + CO2 + NADH + H+ (R01728, EC 1.3.1.12). Catalysed by chorismate mutase / prephenate dehydrogenase: tyrA (SEEB0189_006485).
